MYb535 (Mvgnu/glyclact): Fatty Acid Metabolism
Organism: an organism or community that the file does not name
6 reactions and 2 genes.
The model file names no subsystems; reactions are grouped by the subsystem or pathway that their identifiers have in BiGG, VMH, KEGG or MetaCyc, so a group may be only a fragment of its pathway.

reaction | equation | compartment | EC | gene rule | PMID
24DECOAR: 2 4 dienoyl CoA reductase | 2 trans 4 cis decadienoyl CoA + H+ + NADPH => Trans-Dec-2-enoyl-CoA + NADP+ | cytosol | - | OHGILKNJ_04768 | -
FACOAL141: Fatty acid  CoA ligase  tetradecenoate | ATP + CoA + Tetradecenoate (n-C14:1) => AMP + Diphosphate + Tetradecenoyl-CoA (n-C14:1CoA) | cytosol | 6.2.1.3 | OHGILKNJ_03016 | -
FACOAL50i: Fatty acid  CoA ligase  pentanoate | ATP + CoA + Pentanoate => AMP + Diphosphate + Pentanoyl-CoA | cytosol | - | OHGILKNJ_03016 | -
FACOAL60i: Fatty acid  CoA ligase  hexanoate | ATP + CoA + Hexanoate (n-C6:0) => AMP + Hexanoyl-CoA (n-C6:0CoA) + Diphosphate | cytosol | - | OHGILKNJ_03016 | -
FAS120: Fatty acid synthase  n C120 | Decanoate (n-C10:0) + 3 H+ + Malonyl CoA + 2 NADPH => CO2 + CoA + Dodecanoate (n-C12:0) + H2O + 2 NADP+ | cytosol | 2.3.1.85 | - | -
HMR_0188: Long-Chain-Fatty-Acid Coenzyme A Ligase | ATP + CoA + Dodecanoate (n-C12:0) => AMP + Dodecanoyl-CoA (n-C12:0CoA) + Diphosphate | cytosol | - | OHGILKNJ_03016 | -

Genes: OHGILKNJ_04768, OHGILKNJ_03016